AGORA 1.03 Streptococcus parauberis KCTC 11537: genome-scale metabolic model of Streptococcus parauberis KCTC 11537
AGORA reconstructs the metabolism of human gut microbes semi-automatically (Magnusdottir et al. 2017, PMID 27893703).

The model has 1209 reactions, 1042 metabolites and 661 genes. Metabolites by compartment: cytosol 895, extracellular space 147.

Subsystems (reactions, genes):
- Transport, extracellular: 166, 103
- Exchange/demand reaction: 159, 116
- Glycerophospholipid metabolism: 123, 16
- Fatty acid synthesis: 119, 9
- Nucleotide interconversion: 69, 34
- Cell wall biosynthesis: 59, 23
- Glycolysis/gluconeogenesis: 33, 55
- Folate metabolism: 28, 23
- Pyrimidine synthesis: 24, 15
- Arginine and proline metabolism: 21, 16
- Starch and sucrose metabolism: 19, 15
- Pyruvate metabolism: 18, 26
- Peptide metabolism: 18, 2
- Pentose phosphate pathway: 16, 22
- Aminosugar metabolism: 14, 13
- Glycine, serine, alanine, and threonine metabolism: 14, 16
- NAD metabolism: 14, 10
- Methionine and cysteine metabolism: 13, 11
- Purine catabolism: 11, 8
- Valine, leucine, and isoleucine metabolism: 11, 7
- Purine synthesis: 11, 11
- Terpenoid backbone biosynthesis: 11, 2
- Pyrimidine catabolism: 11, 6
- Fructose and mannose metabolism: 11, 14
- CoA synthesis: 10, 11
- Butanoate metabolism: 10, 12
- Alanine and aspartate metabolism: 10, 10
- Propanoate metabolism: 9, 11
- Fatty acid oxidation: 9, 6
- Thiamine metabolism: 9, 9
- Phenylalanine metabolism: 9, 14
- Citric acid cycle: 9, 10
- Galactose metabolism: 9, 11
- Lysine metabolism: 8, 4
- Pentose and glucuronate interconversions: 8, 9
- Reactions with no subsystem: 8, 21
- Vitamin B6 metabolism: 7, 5
- Vitamin B12 metabolism: 7, 1
- Squalene and cholesterol synthesis: 6, 8
- Histidine metabolism: 6, 8
- Glutamate metabolism: 5, 4
- Glutathione metabolism: 5, 5
- Ubiquinone and other terpenoid-quinone biosynthesis: 5, 0
- Vitamin B2 metabolism: 5, 5
- Tyrosine metabolism: 4, 11
- Tryptophan metabolism: 4, 5
- Nucleotide salvage pathway: 4, 4
- Cholesterol metabolism: 4, 2
- Tetrahydrobiopterin metabolism: 3, 3
- Urea cycle: 3, 2
- Lipopolysaccharide biosynthesis: 3, 3
- Miscellaneous: 3, 3
- Inositol phosphate metabolism: 3, 1
- Benzoate degradation: 2, 2
- Ascorbate and aldarate metabolism: 2, 3
- Biotin metabolism: 2, 3
- Heme synthesis: 2, 2
- Nucleotide sugar metabolism: 2, 3
- Glyoxylate and dicarboxylate metabolism: 2, 2
- Unassigned: 2, 6
- Plant polysaccharide degradation: 2, 3
- ROS detoxification: 2, 2
- Sulfur metabolism: 2, 4
- Aminobenzoate degradation: 1, 1
- beta-Alanine metabolism: 1, 1
- tRNA Charging: 1, 1
- O-Glycan degradation: 1, 3
- Nitrogen metabolism: 1, 1
- Oxidative phosphorylation: 1, 1
- Vitamin A metabolism: 1, 5
- Lipoate metabolism: 1, 2
- Naphthalene degradation: 1, 1
- Others: 1, 1
- Bile acid synthesis: 1, 5

Biomass reaction biomass067: 0.0079397 10-Formyltetrahydrofolate + 0.0079397 2-Demethylmenaquinone 8 + 0.0079397 5-Methyltetrahydrofolate + 0.0079397 acyl carrier protein + 0.0018061 Peptidoglycan polymer (n subunits) + 0.0079397 Adenosylcobalamin + 0.0018061 Anteisoheptadecanoyllipoteichoic acid (n=24), linked, unsubstituted + 0.0018061 Anteisoheptadecanoyllipoteichoic acid (n=24), linked, N-acetyl-D-glucosamine + 0.0018061 Anteisoheptadecanoyllipoteichoic acid (n=24), linked, D-alanine substituted + 0.0018061 Anteisoheptadecanoyllipoteichoic acid (n=24), linked, glucose substituted + 0.26756 L-alanine + 0.0079397 S-Adenosyl-L-methionine + 0.1934 L-argininium(1+) + 0.14833 L-asparagine + 0.14833 L-aspartate(1-) + 41.2914 ATP + 0.0079397 calcium(2+) + 0.0079397 Chloride + 0.0085871 cardiolipin (tetraoctadecanoyl, n-C18:0) + 0.0085871 cardiolipin (14-methyl-hexadecanoyl, anteiso-C17) + 0.0085871 cardiolipin (15-methyl-hexadecanoyl, iso-C17) + 0.0079397 Coenzyme A + 0.0079397 Co2+ + 0.026124 CTP + 0.0079397 Cu2+ + 0.056954 L-cysteine + 0.017323 dATP + 0.0095543 dCTP + 0.0095543 dGTP + DNA replication + 0.017323 dTTP + 0.0079397 Flavin adenine dinucleotide oxidized + 0.0079397 Fe2+ + 0.0079397 Fe3+ + 0.26101 L-glutamine + 0.26101 L-glutamate(1-) + 0.40933 Glycine + 0.0018061 glycerol teichoic acid (n=45), linked, unsubstituted + 0.0018061 glycerol teichoic acid (n=45), linked, D-ala substituted + 0.0018061 glycerol teichoic acid (n=45), linked, glucose substituted + 0.0079397 Reduced glutathione + 0.042403 GTP + 41.257 proton + 0.081948 L-histidine + 0.0018061 Isoheptadecanoyllipoteichoic acid (n=24), linked, unsubstituted + 0.0018061 Isoheptadecanoyllipoteichoic acid (n=24), linked, N-acetyl-D-glucosamine + 0.0018061 Isoheptadecanoyllipoteichoic acid (n=24), linked, D-alanine substituted + 0.0018061 Isoheptadecanoyllipoteichoic acid (n=24), linked, glucose substituted + 0.27043 L-isoleucine + 0.0079397 potassium + 0.34746 L-leucine + 0.3237 L-lysinium(1+) + 0.1135 L-methionine + 0.0079397 magnesium + 0.0079397 Mn2+ + 0.0079397 Menaquinone 8 + 0.0079397 Nicotinamide adenine dinucleotide + 0.0079397 Nicotinamide adenine dinucleotide phosphate + 0.0085871 phosphatidylethanolamine (dioctadecanoyl, n-C18:0) + 0.0085871 Phosphatidylethanolamine (14-methyl-hexadecanoyl, anteiso-C17) + 0.0085871 Phosphatidylethanolamine (15-methyl-hexadecanoyl, iso-C17) + 0.0085871 Phosphatidylglycerol (dioctadecanoyl, n-C18:0) + 0.0085871 Phosphatidylglycerol (14-methyl-hexadecanoyl, anteiso-C17) + 0.0085871 Phosphatidylglycerol (15-methyl-hexadecanoyl, iso-C17) + 0.17619 L-phenylalanine + 0.0079397 Protoheme + 0.16103 L-proline + Protein biosynthesis + 0.0079397 Putrescine + 0.0079397 Pyridoxal 5-phosphate + 0.0079397 Ubiquinone-8 + 0.0079397 Riboflavin + RNA transcription + 0.21675 L-serine + 0.0079397 Siroheme + 0.0079397 sulfate + 0.0079397 Spermidine + 0.0018061 Stearoyllipoteichoic acid (n=24), linked, unsubstituted + 0.0018061 Stearoyllipoteichoic acid (n=24), linked, N-acetyl-D-glucosamine + 0.0018061 Stearoyllipoteichoic acid (n=24), linked, D-alanine substituted + 0.0018061 Stearoyllipoteichoic acid (n=24), linked, glucose substituted + 0.0018061 minor teichoic acid (acetylgalactosamine glucose phosphate, n=30) + 0.0079397 5,6,7,8-Tetrahydrofolate + 0.0079397 Thiamine diphosphate + 0.18684 L-threonine + 0.054496 L-tryptophan + 0.11104 L-tyrosine + 0.0018061 Undecaprenyl diphosphate + 0.028225 UTP + 0.30772 L-valine + 0.0079397 Zinc => 0.0072242 Peptidoglycan polymer (n-1 subunits) + 41.257 ADP + 0.0079397 apoprotein + Produced biomass + 0.0079397 Cobinamide + 0.0079397 5,6-Dimethylbenzimidazole + 45.354 Water + 41.2491 hydrogenphosphate + 0.1849 Diphosphate